One subsystem of iBT721 (Lactobacillus_reuteri_MM41A_GEM), a genome-scale metabolic model of Lactiplantibacillus plantarum WCFS1: 3 reactions and 3 genes.
The model file names no subsystems; reactions are grouped by the subsystem or pathway that their identifiers have in BiGG, VMH, KEGG or MetaCyc, so a group may be only a fragment of its pathway.

1. glutamine synthetase, EC 6.3.1.2
   ATP(4-) + L-Glutamate + Ammonium -> ADP + L-Glutamine + H+ + phosphate  (cytosol)
   Genes: lp_1581

2. glutamate decarboxylase, EC 4.1.1.15
   L-Glutamate + H+ -> 4-Aminobutanoate + CO2  (cytosol)
   Genes: lp_3420

3. glutamate dehydrogenase NADP, EC 1.4.1.13, 1.4.1.3, 1.4.1.4
   L-Glutamate + H2O + NADP+ <-> 2-Oxoglutarate + H+ + NADPH + Ammonium  (cytosol)
   Genes: lp_1169

Genes: lp_1581, lp_3420, lp_1169

Subsystem: Glutamate metabolism